# Cyanoamino acid metabolism - Paenibacillus sp. FSL H7-0737
KEGG pathway paej00460
Organism: Paenibacillus sp. FSL H7-0737 (Prokaryotes > Bacteria > Bacilli > Paenibacillus)
Derived from the reference map by orthology, which does not show that the pathway is active here.
Class: Metabolism > Metabolism of other amino acids

## Reactions
* L-Asparagine => L-Aspartate. L-Asparagine + H2O <=> L-Aspartate + Ammonia (R00485, EC 3.5.1.1). Catalysed by L-asparaginase: H70737_13585.
* Dhurrin => (S)-4-Hydroxymandelonitrile. Dhurrin + H2O <=> (S)-4-Hydroxymandelonitrile + beta-D-Glucose (R10035, EC 3.2.1.21). Catalysed by beta-glucosidase: H70737_07285, H70737_24585, H70737_07360, H70737_04310, H70737_14325, H70737_14385, H70737_19815, H70737_30030, H70737_08535.
* Glycine <=> L-Serine. 5,10-Methylenetetrahydrofolate + Glycine + H2O <=> Tetrahydrofolate + L-Serine (R00945, EC 2.1.2.1). Catalysed by glycine hydroxymethyltransferase: H70737_28500.
* Prunasin => Mandelonitrile. Prunasin + H2O <=> Mandelonitrile + D-Glucose (R02558, EC 3.2.1.21). Catalysed by beta-glucosidase: H70737_07285, H70737_24585, H70737_07360, H70737_04310, H70737_14325, H70737_14385, H70737_19815, H70737_30030, H70737_08535.
* Amygdalin => Prunasin. Prunasin + D-Glucose <=> Amygdalin + H2O (R02985, EC 3.2.1.21). Catalysed by beta-glucosidase: H70737_07285, H70737_24585, H70737_07360, H70737_04310, H70737_14325, H70737_14385, H70737_19815, H70737_30030, H70737_08535.
* Lotaustralin => (2R)-2-Hydroxy-2-methylbutanenitrile. Lotaustralin + H2O <=> (2R)-2-Hydroxy-2-methylbutanenitrile + beta-D-Glucose (R10039, EC 3.2.1.21). Catalysed by beta-glucosidase: H70737_07285, H70737_24585, H70737_07360, H70737_04310, H70737_14325, H70737_14385, H70737_19815, H70737_30030, H70737_08535.
* Linamarin => Acetone cyanohydrin. Linamarin + H2O <=> Acetone cyanohydrin + beta-D-Glucose (R10040, EC 3.2.1.21). Catalysed by beta-glucosidase: H70737_07285, H70737_24585, H70737_07360, H70737_04310, H70737_14325, H70737_14385, H70737_19815, H70737_30030, H70737_08535.
